UDP-N-acetylmuramoyl-pentapeptide biosynthesis III (meso-diaminopimelate containing) in Hoylesella buccalis ATCC 35310
Subsystem of Generated by homology with MetaCyc database (JunGeng/Microbiota-D3), a genome-scale metabolic model of Hoylesella buccalis ATCC 35310. It holds 3 reactions and 3 genes.

1. UDP-N-acetylglucosamine 1-carboxyvinyltransferase;UDP-N-acetylglucosamine enolpyruvyl transferase (UDPNACETYLGLUCOSAMENOLPYRTRANS-RXN), EC 2.5.1.7
   phosphoenolpyruvate + UDP-N-acetyl-alpha-D-glucosamine => phosphate + UDP-N-acetyl-alpha-D-glucosamine-enolpyruvate  (system)
   Genes: WP_004350884.1
   Rhea 18682; KEGG R00660

2. UDP-N-acetylenolpyruvylglucosamine reductase;UDP-N-acetylenolpyruvoylglucosamine reductase (UDPNACETYLMURAMATEDEHYDROG-RXN), EC 1.3.1.98
   NADPH + H+ + UDP-N-acetyl-alpha-D-glucosamine-enolpyruvate => NADP+ + UDP-N-acetyl-alpha-D-muramate  (system)
   Genes: WP_004348495.1
   Rhea 12250; KEGG R03192

3. UDP-N-acetylmuramatemdashL-alanine ligase;UDP-N-acetylmuramate--L-alanine ligase;UDP-N-acetylmuramoyl--L-alanine ligase (UDP-NACMUR-ALA-LIG-RXN), EC 6.3.2.8
   ATP + L-alanine + UDP-N-acetyl-alpha-D-muramate => ADP + UDP-N-acetyl-alpha-D-muramoyl-L-alanine + H+ + phosphate  (system)
   Genes: WP_004348978.1
   Rhea 23373; KEGG R03193

Genes: WP_004348495.1, WP_004350884.1, WP_004348978.1